A KEGG organism pathway
Organism: Micromonospora sp. L5 (Prokaryotes > Bacteria > Actinomycetota > Micromonospora)
Genes are placed on KEGG's reference pathway by orthology. The organism may not use every step.

## Reaction sequence 1
(1) L-Glutamyl-tRNA(Glu) => (S)-4-Amino-5-oxopentanoate. L-Glutamyl-tRNA(Glu) + NADPH + H+ <=> (S)-4-Amino-5-oxopentanoate + tRNA(Glu) + NADP+ (R04109, EC 1.2.1.70). Catalysed by glutamyl-tRNA reductase: ML5_2854.
(2) (S)-4-Amino-5-oxopentanoate => 5-Aminolevulinate. 5-Aminolevulinate <=> (S)-4-Amino-5-oxopentanoate (R02272, EC 5.4.3.8). Catalysed by glutamate-1-semialdehyde 2,1-aminomutase: ML5_0311.
(3) 5-Aminolevulinate => Porphobilinogen. 2 5-Aminolevulinate <=> Porphobilinogen + 2 H2O (R00036, EC 4.2.1.24). Catalysed by porphobilinogen synthase: ML5_2857.
(4) Porphobilinogen => Hydroxymethylbilane. 4 Porphobilinogen + H2O <=> Hydroxymethylbilane + 4 Ammonia (R00084, EC 2.5.1.61). Catalysed by hydroxymethylbilane synthase: ML5_2855.
(5) Hydroxymethylbilane => Uroporphyrinogen III. Hydroxymethylbilane <=> Uroporphyrinogen III + H2O (R03165, EC 4.2.1.75). Catalysed by uroporphyrinogen-III synthase: ML5_0563; uroporphyrinogen III methyltransferase / synthase: ML5_2856.
(6) Uroporphyrinogen III => Coproporphyrinogen III. Uroporphyrinogen III <=> Coproporphyrinogen III + 4 CO2 (R03197, EC 4.1.1.37). Catalysed by uroporphyrinogen decarboxylase: ML5_1886.
(7) Coproporphyrinogen III => Coproporphyrin III. Coproporphyrinogen III + 3 Oxygen <=> Coproporphyrin III + 3 Hydrogen peroxide (R04178, EC 1.3.3.15). Catalysed by protoporphyrinogen/coproporphyrinogen III oxidase: ML5_1887.
(8) Coproporphyrin III => Fe-coproporphyrin III. Fe-coproporphyrin III + 2 H+ <=> Coproporphyrin III + Fe2+ (R11329, EC 4.99.1.9). Catalysed by protoporphyrin/coproporphyrin ferrochelatase: ML5_4064.
(9) Fe-coproporphyrin III => Heme. Fe-coproporphyrin III + 2 Hydrogen peroxide <=> Heme + 2 CO2 + 4 H2O (R11522, EC 1.3.98.5). Catalysed by hydrogen peroxide-dependent heme synthase: ML5_1888.

## Reaction sequence 2
(1) L-Glutamyl-tRNA(Glu) => (S)-4-Amino-5-oxopentanoate. Reaction R04109 (ML5_2854), as in step 1 of reaction sequence 1.
(2) (S)-4-Amino-5-oxopentanoate => 5-Aminolevulinate. Reaction R02272 (ML5_0311), as in step 2 of reaction sequence 1.
(3) 5-Aminolevulinate => Porphobilinogen. Reaction R00036 (ML5_2857), as in step 3 of reaction sequence 1.
(4) Porphobilinogen => Hydroxymethylbilane. Reaction R00084 (ML5_2855), as in step 4 of reaction sequence 1.
(5) Hydroxymethylbilane => Uroporphyrinogen III. Reaction R03165 (ML5_0563, ML5_2856), as in step 5 of reaction sequence 1.
(6) Uroporphyrinogen III => Precorrin 2. 2 S-Adenosyl-L-methionine + Uroporphyrinogen III <=> 2 S-Adenosyl-L-homocysteine + Precorrin 2 (R03194, EC 2.1.1.107). Catalysed by uroporphyrin-III C-methyltransferase / precorrin-2 dehydrogenase / sirohydrochlorin ferrochelatase: ML5_3337; uroporphyrin-III C-methyltransferase: ML5_4304; uroporphyrinogen III methyltransferase / synthase: ML5_2856.
(7) Precorrin 2 => Sirohydrochlorin. Precorrin 2 + NAD+ <=> Sirohydrochlorin + NADH + H+ (R03947, EC 1.3.1.76). Catalysed by uroporphyrin-III C-methyltransferase / precorrin-2 dehydrogenase / sirohydrochlorin ferrochelatase: ML5_3337.
(8) Sirohydrochlorin => Siroheme. Siroheme + 2 H+ <=> Fe2+ + Sirohydrochlorin (R02864, EC 4.99.1.4). Catalysed by uroporphyrin-III C-methyltransferase / precorrin-2 dehydrogenase / sirohydrochlorin ferrochelatase: ML5_3337.

## Reaction sequence 3
(1) Uroporphyrinogen III => Precorrin 2. Reaction R03194 (ML5_3337, ML5_4304, ML5_2856), as in step 6 of reaction sequence 2.
(2) Precorrin 2 => Precorrin 3A. S-Adenosyl-L-methionine + Precorrin 2 <=> S-Adenosyl-L-homocysteine + Precorrin 3A + H+ (R03948, EC 2.1.1.130). Catalysed by precorrin-2 C20-methyltransferase / precorrin-3B C17-methyltransferase: ML5_4310.
(3) Precorrin 3A => Precorrin 3B. Precorrin 3A + Oxygen + NADH + H+ <=> Precorrin 3B + NAD+ + H2O (R05217, EC 1.14.13.83). Catalysed by precorrin-3B synthase: ML5_4312.
(4) Precorrin 3B => Precorrin 4. S-Adenosyl-L-methionine + Precorrin 3B <=> S-Adenosyl-L-homocysteine + Precorrin 4 (R05180, EC 2.1.1.131). Catalysed by precorrin-2 C20-methyltransferase / precorrin-3B C17-methyltransferase: ML5_4310.
(5) Precorrin 4 => Precorrin 5. S-Adenosyl-L-methionine + Precorrin 4 <=> S-Adenosyl-L-homocysteine + Precorrin 5 (R05181, EC 2.1.1.133). Catalysed by precorrin-4/cobalt-precorrin-4 C11-methyltransferase: ML5_4309.
(6) Precorrin 5 => Precorrin 6X. Precorrin 6X + Acetate + S-Adenosyl-L-homocysteine <=> Precorrin 5 + S-Adenosyl-L-methionine + H2O (R05219, EC 2.1.1.152). Catalysed by precorrin-6A synthase: ML5_4315.
(7) Precorrin 6X => Precorrin 6Y. Precorrin 6Y + NADP+ <=> Precorrin 6X + NADPH + H+ (R05150, EC 1.3.1.54). Catalysed by precorrin-6A/cobalt-precorrin-6A reductase: ML5_4301.
(8) Precorrin 6Y => Precorrin 8X. 2 S-Adenosyl-L-methionine + Precorrin 6Y <=> 2 S-Adenosyl-L-homocysteine + Precorrin 8X + CO2 (R05149, EC 2.1.1.132). Catalysed by precorrin-6B C5,15-methyltransferase / cobalt-precorrin-6B C5,C15-methyltransferase: ML5_4308.
(9) Precorrin 8X <=> Hydrogenobyrinate (R05177, EC 5.4.99.61). Catalysed by precorrin-8X/cobalt-precorrin-8 methylmutase: ML5_4311.
(10) Hydrogenobyrinate => Hydrogenobyrinate a,c diamide. Hydrogenobyrinate + 2 L-Glutamine + 2 ATP + 2 H2O <=> Hydrogenobyrinate a,c diamide + 2 Orthophosphate + 2 L-Glutamate + 2 ADP (R05224, EC 6.3.5.9). Catalysed by cobyrinic acid a,c-diamide synthase: ML5_3332, ML5_4305.
(11) Hydrogenobyrinate a,c diamide => Cob(II)yrinate a,c diamide. Hydrogenobyrinate a,c diamide + Cobalt ion + ATP + H2O <=> Cob(II)yrinate a,c diamide + Orthophosphate + ADP + H+ (R05227, EC 6.6.1.2). Catalysed by cobaltochelatase CobN: ML5_4314.

## Reaction sequence 4 (genes listed for only part of it)
(1) L-Glutamate => L-Glutamyl-tRNA(Glu). tRNA(Glu) + L-Glutamate + ATP <=> L-Glutamyl-tRNA(Glu) + Diphosphate + AMP (R05578, EC 6.1.1.17). Catalysed by glutamyl-tRNA synthetase: ML5_3590.
(2) L-Glutamyl-tRNA(Glu) => (S)-4-Amino-5-oxopentanoate. Reaction R04109 (ML5_2854), as in step 1 of reaction sequence 1.
(3) (S)-4-Amino-5-oxopentanoate => 5-Aminolevulinate. Reaction R02272 (ML5_0311), as in step 2 of reaction sequence 1.
(4) 5-Aminolevulinate => Porphobilinogen. Reaction R00036 (ML5_2857), as in step 3 of reaction sequence 1.
(5) Porphobilinogen => Hydroxymethylbilane. Reaction R00084 (ML5_2855), as in step 4 of reaction sequence 1.
(6) Hydroxymethylbilane => Uroporphyrinogen III. Reaction R03165 (ML5_0563, ML5_2856), as in step 5 of reaction sequence 1.
(7) Uroporphyrinogen III => Coproporphyrinogen III. Reaction R03197 (ML5_1886), as in step 6 of reaction sequence 1.
(8) Coproporphyrinogen III => Protoporphyrinogen IX. Reaction R03220 or R06895. No gene is listed for this step.
(9) Protoporphyrinogen IX => Protoporphyrin. Protoporphyrinogen IX + 3 Oxygen <=> Protoporphyrin + 3 Hydrogen peroxide (R03222, EC 1.3.3.4). Catalysed by protoporphyrinogen/coproporphyrinogen III oxidase: ML5_1887.
(10) Protoporphyrin => Heme. Protoporphyrin + Fe2+ <=> Heme + 2 H+ (R00310, EC 4.98.1.1). Catalysed by protoporphyrin/coproporphyrin ferrochelatase: ML5_4064.

## Reaction sequence 5 (genes listed for only part of it)
(1) Cob(II)yrinate a,c diamide => Adenosyl cobyrinate a,c diamide. 2 ATP + 2 Cob(II)yrinate a,c diamide + [Reduced NADPH---hemoprotein reductase] <=> 2 Triphosphate + 2 Adenosyl cobyrinate a,c diamide + [Oxidized NADPH---hemoprotein reductase] (R12184, EC 2.5.1.17). Catalysed by cob(I)alamin adenosyltransferase: ML5_3186; cob(I)alamin adenosyltransferase: ML5_4306.
(2) Adenosyl cobyrinate a,c diamide => Adenosyl cobyrinate hexaamide. Adenosyl cobyrinate a,c diamide + 4 L-Glutamine + 4 ATP + 4 H2O <=> Adenosyl cobyrinate hexaamide + 4 L-Glutamate + 4 Orthophosphate + 4 ADP (R05225, EC 6.3.5.10). Catalysed by adenosylcobyric acid synthase: ML5_3324.
(3) Adenosyl cobyrinate hexaamide => Adenosyl cobinamide. ATP + Adenosyl cobyrinate hexaamide + (R)-1-Aminopropan-2-ol <=> ADP + Orthophosphate + Adenosyl cobinamide (R07302, EC 6.3.1.10). Catalysed by adenosylcobinamide-phosphate synthase: ML5_3323.
(4) Adenosyl cobinamide => Adenosyl cobinamide phosphate. Reaction R05221 or R06558. No gene is listed for this step.
* Alternative to steps 3-4: Adenosyl cobyrinate hexaamide => Adenosyl cobinamide phosphate. Adenosyl cobyrinate hexaamide + D-1-Aminopropan-2-ol O-phosphate + ATP <=> Adenosyl cobinamide phosphate + ADP + Orthophosphate (R06529, EC 6.3.1.10). Catalysed by adenosylcobinamide-phosphate synthase: ML5_3323.
(5) Adenosyl cobinamide phosphate => Adenosine-GDP-cobinamide. Reaction R05222. No gene is listed for this step.
(6) New starting compound: Dimethylbenzimidazole => N1-(5-Phospho-alpha-D-ribosyl)-5,6-dimethylbenzimidazole. Nicotinate D-ribonucleotide + Dimethylbenzimidazole <=> Nicotinate + N1-(5-Phospho-alpha-D-ribosyl)-5,6-dimethylbenzimidazole + H+ (R04148, EC 2.4.2.21). Catalysed by nicotinate-nucleotide--dimethylbenzimidazole phosphoribosyltransferase: ML5_3336, ML5_3707.
(7) N1-(5-Phospho-alpha-D-ribosyl)-5,6-dimethylbenzimidazole => alpha-Ribazole. N1-(5-Phospho-alpha-D-ribosyl)-5,6-dimethylbenzimidazole + H2O <=> alpha-Ribazole + Orthophosphate (R04594, EC 3.1.3.73). Catalysed by ribonuclease H / adenosylcobalamin/alpha-ribazole phosphatase: ML5_3640.
(8) Adenosine-GDP-cobinamide + alpha-Ribazole => Cobamide coenzyme. Cobamide coenzyme + GMP <=> Adenosine-GDP-cobinamide + alpha-Ribazole (R05223, EC 2.7.8.26). Catalysed by adenosylcobinamide-GDP ribazoletransferase: ML5_3706.

## Further reactions
* Cobalt-sirohydrochlorin => Cobalt-factor III. Cobalt-sirohydrochlorin + S-Adenosyl-L-methionine <=> Cobalt-factor III + S-Adenosyl-L-homocysteine (R05808, EC 2.1.1.151). Catalysed by precorrin-2 C20-methyltransferase / precorrin-3B C17-methyltransferase: ML5_4310.
* Cobalt-precorrin 4 => Cobalt-precorrin 5A. Cobalt-precorrin 4 + S-Adenosyl-L-methionine <=> Cobalt-precorrin 5A + S-Adenosyl-L-homocysteine (R05810, EC 2.1.1.271). Catalysed by precorrin-4/cobalt-precorrin-4 C11-methyltransferase: ML5_4309.
* Cobalt-precorrin 6 => Cobalt-dihydro-precorrin 6. Cobalt-precorrin 6 + NADH + H+ <=> Cobalt-dihydro-precorrin 6 + NAD+ (R05812, EC 1.3.1.106). Catalysed by precorrin-6A/cobalt-precorrin-6A reductase: ML5_4301.
* Cobalt-dihydro-precorrin 6 => Cobalt-precorrin 7. Cobalt-dihydro-precorrin 6 + S-Adenosyl-L-methionine <=> Cobalt-precorrin 7 + S-Adenosyl-L-homocysteine + CO2 (R07774, EC 2.1.1.196). Catalysed by precorrin-6B C5,15-methyltransferase / cobalt-precorrin-6B C5,C15-methyltransferase: ML5_4308.
* Cobalt-precorrin 7 => Cobalt-precorrin 8. Cobalt-precorrin 7 + S-Adenosyl-L-methionine <=> Cobalt-precorrin 8 + S-Adenosyl-L-homocysteine (R07775, EC 2.1.1.289). Catalysed by precorrin-6B C5,15-methyltransferase / cobalt-precorrin-6B C5,C15-methyltransferase: ML5_4308.
* Cobalt-precorrin 8 <=> Cobyrinate (R05814, EC 5.4.99.60). Catalysed by precorrin-8X/cobalt-precorrin-8 methylmutase: ML5_4311.
* Cobyrinate => Cob(II)yrinate a,c diamide. Cobyrinate + 2 L-Glutamine + 2 ATP + 2 H2O <=> Cob(II)yrinate a,c diamide + 2 L-Glutamate + 2 ADP + 2 Orthophosphate (R05815, EC 6.3.5.11). Catalysed by cobyrinic acid a,c-diamide synthase: ML5_3332, ML5_4305.
* Cob(I)yrinate a,c diamide => Adenosyl cobyrinate a,c diamide. Cob(I)yrinate a,c diamide + ATP <=> Adenosyl cobyrinate a,c diamide + Triphosphate (R05220, EC 2.5.1.17). Catalysed by cob(I)alamin adenosyltransferase: ML5_3186; cob(I)alamin adenosyltransferase: ML5_4306.
* Uroporphyrinogen I => Coproporphyrinogen I. Uroporphyrinogen I <=> Coproporphyrinogen I + 4 CO2 (R04972, EC 4.1.1.37). Catalysed by uroporphyrinogen decarboxylase: ML5_1886.
* Protoporphyrin => Magnesium protoporphyrin. ATP + Protoporphyrin + Magnesium cation + H2O <=> ADP + Orthophosphate + Magnesium protoporphyrin + 2 H+ (R03877, EC 6.6.1.1). Catalysed by magnesium chelatase subunit D: ML5_4307; magnesium chelatase subunit I: ML5_1293.
* Fe2+ => Fe3+. Oxygen + 4 Fe2+ + 4 H+ <=> 4 Fe3+ + 2 H2O (R00078, EC 1.16.3.1). Catalysed by multicopper oxidase: ML5_4228.
* Biliverdin => Bilirubin. Bilirubin + Oxidised coenzyme F420-(gamma-Glu)n <=> Biliverdin + Reduced coenzyme F420-(gamma-Glu)n (R12481, EC 1.3.98.-). Catalysed by F420H(2)-dependent biliverdin reductase: ML5_0747, ML5_3310.
* Heme => Heme O. Heme + H2O + trans,trans-Farnesyl diphosphate <=> Heme O + Diphosphate (R07411, EC 2.5.1.141). Catalysed by heme o synthase: ML5_3977.
* Heme O => Heme A. Heme O + H2O + 2 Acceptor <=> Heme A + 2 Reduced acceptor (R07412, EC 1.17.99.9). Catalysed by heme a synthase: ML5_3983.
* Adenosyl cobinamide => Adenosyl cobyrinate hexaamide. Adenosyl cobyrinate hexaamide + (R)-1-Aminopropan-2-ol <=> Adenosyl cobinamide + H2O (R05226, EC 3.5.1.90). Catalysed by adenosylcobinamide hydrolase: ML5_2591.
* Cob(I)alamin => Cobamide coenzyme. ATP + Cob(I)alamin <=> Triphosphate + Cobamide coenzyme (R01492, EC 2.5.1.17). Catalysed by cob(I)alamin adenosyltransferase: ML5_3186; cob(I)alamin adenosyltransferase: ML5_4306.
* Cobinamide => Adenosyl cobinamide. ATP + Cobinamide <=> Triphosphate + Adenosyl cobinamide (R07268, EC 2.5.1.17). Catalysed by cob(I)alamin adenosyltransferase: ML5_3186; cob(I)alamin adenosyltransferase: ML5_4306.

## Other genes on the map
* [EC:6.6.1.1]

This pathway is Porphyrin metabolism - Micromonospora sp. L5.
KEGG pathway mil00860
Class: Metabolism > Metabolism of cofactors and vitamins

Porphyrins are a group of chemical compounds with the backbone ring structure consisting of four linked pyrrole units. Metal complexes of porphyrins, as well as those of corrinoids with the one-carbon shorter ring structure, play important biological roles. They include iron-containing heme, magnesium-containing chlorophyll, nickel-containing coenzyme F430 and cobalt-containing cobamide (such as vitamin B12 coenzyme) as shown in this map.

## Modules complete in this genome
* Siroheme biosynthesis, glutamyl-tRNA => siroheme (M00846)
* Heme biosynthesis, bacteria, glutamyl-tRNA => coproporphyrin III => heme (M00926)
